One subsystem of 698951.3 (emmamglass/Gardnerella_Pangenome), a genome-scale metabolic model of Gardnerella vaginalis 75712: 66 reactions and 71 genes.
The model file names no subsystems; reactions are grouped by the subsystem or pathway that their identifiers have in BiGG, VMH, KEGG or MetaCyc, so a group may be only a fragment of its pathway.
The model names genes by KEGG entries, such as gak:X907_0578. These are probably homologs, not this organism's own genes.

reaction | equation | compartment | EC | gene rule | PMID
Sulfate Adenylyltransferase | PPi + APS → Sulfate + ATP | cytosol | 2.7.7.4 | gak:X907_0578 or rpe:RPE_1761 or azt:TSH58p_03810 or abq:ABAZ39_06030 | -
Adenylylsulfate Kinase | ATP + APS ⇌ 3-phosphoadenylylsulfate + ADP + H+ | cytosol | 2.7.1.25 | gak:X907_0578 or rpe:RPE_1761 or azt:TSH58p_03810 or abq:ABAZ39_06030 | -
Glutamine Ribosylpyrophosphate 5-Phosphate Amidotransferase | PRPP + H2O + L-Glutamine → 5-Phosphoribosylamine + PPi + L-Glutamate + H+ | cytosol | 2.4.2.14 | gvg:HMPREF0421_20875 | -
Phosphoribosylglycinamide Synthetase | ATP + Glycine + 5-Phosphoribosylamine → ADP + Phosphate + H+ + GAR | cytosol | 6.3.4.13 | gvg:HMPREF0421_20877 | -
Phosphoribosylglycinamide Formyltransferase | 10-Formyltetrahydrofolate + GAR ⇌ H+ + Tetrahydrofolate + N-Formyl-GAR | cytosol | 2.1.2.2 | gvh:HMPREF9231_0696 | -
10-Formyltetrahydrofolate:5'-phosphoribosyl-5-amino-4- | AICAR + 10-Formyltetrahydrofolate ⇌ FAICAR + Tetrahydrofolate | cytosol | 2.1.2.3 | gvh:HMPREF9231_0718 | -
IMP 1,2-hydrolase (decyclizing) | FAICAR → IMP + H2O | cytosol | 2.1.2.3, 3.5.4.10 | gvh:HMPREF9231_0718 | -
IMP dehydrogenase | H2O + NAD + IMP ⇌ NADH + H+ + XMP | cytosol | 1.1.1.205 | gvh:HMPREF9231_0768 or gvg:HMPREF0421_20943 | -
Gmp Synthetase | ATP + NH3 + XMP → PPi + AMP + 3 H+ + GMP | cytosol | 6.3.4.1, 6.3.5.2 | gvh:HMPREF9231_0973 | -
Guanylate Kinase | ATP + H+ + GMP ⇌ GDP + ADP | cytosol | 2.7.4.8 | gvg:HMPREF0421_20760 | -
5'-AMP nucleotidase | H2O + GMP ⇌ Phosphate + Guanosine | cytosol | 3.1.3.5 | bih:BIP78_1623 | -
Guanosine ribohydrolase | Guanosine + H2O ⇌ Guanine + beta-D-Ribofuranose | cytosol | 3.2.2.1 | tta:Theth_1215 or gvg:HMPREF0421_21146 or gvh:HMPREF9231_1032 | -
Diphosphate 5-Phospho-Alpha-D-Ribosyltransferase | Guanine + PRPP → GMP + PPi + H+ | cytosol | 2.4.2.22, 2.4.2.7, 2.4.2.8 | gvh:HMPREF9231_0433 or syf:Synpcc7942_2454 or gvg:HMPREF0421_20441 or gvg:HMPREF0421_20854 | -
Inosinase | Inosine + H2O ⇌ HYXN + beta-D-Ribofuranose | cytosol | 3.2.2.1, 3.2.2.2 | tta:Theth_1215 or gvg:HMPREF0421_21146 or gvh:HMPREF9231_1032 | -
Hypoxanthine Phosphoribosyltransferase | PRPP + HYXN → PPi + H+ + IMP | cytosol | 2.4.2.8 | gvg:HMPREF0421_20441 | -
ADENYLOSUCCINATE-SYNTHASE-RXN | GTP + L-Aspartate + IMP → Adenylosuccinate + Phosphate + GDP + 2 H+ | cytosol | 6.3.4.4 | gvg:HMPREF0421_20055 | -
6-N-(1,2-dicarboxyethyl)AMP AMP-lyase | Adenylosuccinate ⇌ AMP + Fumarate | cytosol | 4.3.2.2 | gvg:HMPREF0421_20644 | -
6-N-(1,2-Dicarboxyethyl)Amp Amp-Lyase | SAICAR ⇌ Fumarate + AICAR | cytosol | 4.3.2.2 | gvg:HMPREF0421_20644 | -
5'-AMP nucleotidase | H2O + IMP ⇌ Phosphate + Inosine | cytosol | 3.1.3.5, 3.1.3.99 | bih:BIP78_1623 | -
N-Ribosyladenine Ribohydrolase | Adenosine + H2O ⇌ Adenine + beta-D-Ribofuranose | cytosol | 3.2.2.1, 3.2.2.7 | tta:Theth_1215 or gvg:HMPREF0421_21146 or gvh:HMPREF9231_1032 | -
Amp Phosphoribohydrolase | H2O + AMP ⇌ alpha-D-Ribose 5-phosphate + Adenine | cytosol | 3.2.2.4 | prag:EKN56_03970 | -
ADENPRIBOSYLTRAN-RXN | PRPP + Adenine → PPi + AMP + H+ | cytosol | 2.4.2.7, 2.4.2.8 | syf:Synpcc7942_2454 or gvg:HMPREF0421_20441 or gvg:HMPREF0421_20854 | -
GMP synthase | H2O + ATP + L-Glutamine + XMP → PPi + AMP + L-Glutamate + 3 H+ + GMP | cytosol | 6.3.5.2 | gvh:HMPREF9231_0973 | -
Xanthosine 5'-Phosphate Phosphohydrolase | H2O + XMP → Phosphate + Xanthosine | cytosol | 3.1.3.5 | bih:BIP78_1623 | -
RXN0-363 | Xanthosine + H2O ⇌ D-Ribose + XAN | cytosol | 3.2.2.1, 3.2.2.8 | tta:Theth_1215 or gvg:HMPREF0421_21146 or gvh:HMPREF9231_1032 | -
Xmp:Pyrophosphate Phosphoribosyltransferase | XAN + PRPP → XMP + PPi + H+ | cytosol | 2.4.2.22, 2.4.2.8 | gvh:HMPREF9231_0433 or gvg:HMPREF0421_20441 | -
Phosphoribosylformylglycinamidine Synthase | N-Formyl-GAR + H2O + ATP + L-Glutamine → ADP + Phosphate + L-Glutamate + H+ + 5'-Phosphoribosylformylglycinamidine | cytosol | 6.3.5.3 | gvh:HMPREF9231_0694 | -
Phosphoribosylformylglycinamidine Cyclo-Ligase | 5'-Phosphoribosylformylglycinamidine + ATP ⇌ ADP + Phosphate + H+ + AIR | cytosol | 6.3.3.1 | ruk:A4V00_16220 or erm:EYR00_11420 or gvh:HMPREF9231_0692 or clt:CM240_2724 | -
5-Amino-1-(5-Phospho-D-Ribosyl)Imidazole:Carbon-Dioxide Ligase (Adp-Forming) | ATP + H2CO3 + AIR → 5-phosphoribosyl-5-carboxyaminoimidazole + ADP + Phosphate + 2 H+ | cytosol | 6.3.4.18 | gvg:HMPREF0421_20882 | -
Deoxyadenosine 5'-Triphosphate:Dna Deoxynucleotidyltransferase (Dna-Directed) | PPi → dATP | cytosol | 2.7.7.7 | gvg:HMPREF0421_20044 or brm:Bmur_2247 or gvh:HMPREF9231_0002 or sti:Sthe_0940 or gvh:HMPREF9231_0826 or gvh:HMPREF9231_0991 or gvg:HMPREF0421_20519 or gvg:HMPREF0421_21184 or acg:AWM71_02820 or hcv:FTV88_1571 or hho:HydHO_0530 or sphd:HY78_02190 or gvh:HMPREF9231_1282 | -
dATP:pyruvate 2-O-phosphotransferase | dADP + Phosphoenolpyruvate + H+ ⇌ Pyruvate + dATP | cytosol | 2.7.1.40 | gvh:HMPREF9231_0596 | -
GTP:pyruvate 2-O-phosphotransferase | GDP + Phosphoenolpyruvate + H+ ⇌ Pyruvate + GTP | cytosol | 2.7.1.40 | gvh:HMPREF9231_0596 | -
dATP:pyruvate O2-phosphotransferase | Phosphoenolpyruvate + H+ + dGDP ⇌ Pyruvate + dGTP | cytosol | 2.7.1.40 | gvh:HMPREF9231_0596 | -
2'-Deoxyguanosine 5'-triphosphate diphosphohydrolase | H2O + dGTP → PPi + 2 H+ + dGMP | cytosol | 3.6.1.-, 3.6.1.19 | gvg:HMPREF0421_20398 or hadh:FRZ61_49710 or cst:CLOST_0588 | -
Dgmp Phosphotransferase | dGMP + ATP + H+ ⇌ dGDP + ADP | cytosol | 2.7.4.12, 2.7.4.8 | gvg:HMPREF0421_20760 | -
2'-Deoxyguanosine 5'-diphosphate:oxidized-thioredoxin | GDP + trdrd ⇌ H2O + dGDP + trdox | cytosol | 1.17.4.1 | mev:Metev_0772 or gvg:HMPREF0421_21332 or gvg:HMPREF0421_21333 or jpo:G7058_09485 | -
2'-Deoxyadenosine 5'-diphosphate:oxidized-thioredoxin | ADP + trdrd ⇌ H2O + dADP + trdox | cytosol | 1.17.4.1 | mev:Metev_0772 or gvg:HMPREF0421_21332 or gvg:HMPREF0421_21333 or jpo:G7058_09485 | -
Atp:Damp Phosphotransferase | dAMP + ATP + H+ ⇌ ADP + dADP | cytosol | 2.7.4.11, 2.7.4.3 | gvg:HMPREF0421_21262 | -
2'-Deoxyguanosine 5'-monophosphate phosphohydrolase | H2O + dGMP → Phosphate + Deoxyguanosine | cytosol | 3.1.3.5 | bih:BIP78_1623 | -
dGTP triphosphohydrolase | H2O + dGTP ⇌ Deoxyguanosine + Triphosphate + H+ | cytosol | 3.1.5.1 | gvg:HMPREF0421_20910 | -
Deoxyguanosine 5'-Triphosphate:Dna Deoxynucleotidyltransferase (Dna-Directed) | PPi → dGTP | cytosol | 2.7.7.7 | gvg:HMPREF0421_20044 or brm:Bmur_2247 or gvh:HMPREF9231_0002 or sti:Sthe_0940 or gvh:HMPREF9231_0826 or gvh:HMPREF9231_0991 or gvg:HMPREF0421_20519 or gvg:HMPREF0421_21184 or acg:AWM71_02820 or hcv:FTV88_1571 or hho:HydHO_0530 or sphd:HY78_02190 or gvh:HMPREF9231_1282 | -
Gtp Diphosphokinase | ATP + GTP ⇌ AMP + 2 H+ + Guanosine 5'-triphosphate,3'-diphosphate | cytosol | 2.7.6.5 | gvh:HMPREF9231_0928 or gvg:HMPREF0421_21112 | -
Guanosine-5'-Triphosphate,3'-Diphosphate Pyrophosphatase | Guanosine 5'-triphosphate,3'-diphosphate + H2O → Guanosine 3',5'-bis(diphosphate) + Phosphate + H+ | cytosol | 3.6.1.11, 3.6.1.40 | gvg:HMPREF0421_20721 | -
Guanosine-3',5'-bis(diphosphate) 3'-pyrophosphohydrolase | H2O + Guanosine 3',5'-bis(diphosphate) → PPi + GDP | cytosol | 3.1.7.2 | gvh:HMPREF9231_0928 | -
2'-Deoxyinosine-5'-triphosphate pyrophosphohydrolase | dITP + H2O → dIMP + PPi + 2 H+ | cytosol | 3.6.1.-, 3.6.1.19 | gvg:HMPREF0421_20398 or hadh:FRZ61_49710 or cst:CLOST_0588 | -
GTP diphosphohydrolase (diphosphate-forming) | H2O + GTP → PPi + 2 H+ + GMP | cytosol | 3.6.1.19, 3.6.1.8 | gvg:HMPREF0421_20398 or hadh:FRZ61_49710 or cst:CLOST_0588 | -
Inosine 5'-triphosphate pyrophosphohydrolase | ITP + H2O → PPi + 2 H+ + IMP | cytosol | 3.6.1.-, 3.6.1.19, 3.6.1.8 | gvg:HMPREF0421_20398 or hadh:FRZ61_49710 or cst:CLOST_0588 | -
Adenylate Cyclase, Nucleus | ATP → cAMP + PPi + H+ | cytosol | 4.6.1.1 | aba:Acid345_2395 or ter:Tery_3412 or arp:NIES39_A07050 or teh:GKE56_07695 | -
Guanylate Cyclase, Nucleus | GTP → cGMP + PPi + H+ | cytosol | 4.6.1.1, 4.6.1.2 | aba:Acid345_2395 or ter:Tery_3412 or arp:NIES39_A07050 or teh:GKE56_07695 | -
1-(5'-Phosphoribosyl)-5-Amino-4-Imidazolecarboxamide:Pyrophosphate Phosphoribosyltransferase | 5-Amino-4-imidazolecarboxyamide + PRPP → AICAR + PPi + H+ | cytosol | 2.4.2.7 | syf:Synpcc7942_2454 or gvg:HMPREF0421_20854 | -
5-carboxyamino-1-(5-phospho-D-ribosyl)imidazole carboxymutase | 5'-Phosphoribosyl-4-carboxy-5-aminoimidazole → 5-phosphoribosyl-5-carboxyaminoimidazole + H+ | cytosol | 5.4.99.18 | gvg:HMPREF0421_20883 | -
AMP polynucleotidylexotransferase | PPi → ATP | cytosol | 2.7.7.19, 2.7.7.48, 2.7.7.6 | gvh:HMPREF9231_0331 or gvh:HMPREF9231_0330 or gvg:HMPREF0421_21258 or gvh:HMPREF9231_0803 | -
Gtp:Rna Guanylyltransferase (Dna-Directed) | PPi → GTP | cytosol | 2.7.7.48, 2.7.7.6 | gvh:HMPREF9231_0331 or gvh:HMPREF9231_0330 or gvg:HMPREF0421_21258 or gvh:HMPREF9231_0803 | -
Adenylokinase | ATP + AMP + H+ ⇌ 2 ADP | cytosol | 2.7.4.3 | gvg:HMPREF0421_21262 | -
3.6.4.9-RXN | H2O + ATP → ADP + Phosphate + H+ | cytosol | 3.6.1.15, 3.6.1.3, 3.6.1.5 | cki:Calkr_2296 or cmq:B840_02390 or cben:EG339_12470 | -
Phosphoribosylaminoimidazole-Succinocarboxamide Synthetase | ATP + L-Aspartate + 5'-Phosphoribosyl-4-carboxy-5-aminoimidazole → SAICAR + ADP + Phosphate + 2 H+ | cytosol | 6.3.2.6 | gvh:HMPREF9231_0695 | -
APS:ATP adenylyltransferase | ATP + APS → AppppA + Sulfate + H+ | cytosol | 2.7.7.53 | cef:CE0265 | -
P1,P4-Bis(5'-Adenosyl)-Tetraphosphate Adenylohydrolase | H2O + AppppA ⇌ ATP + AMP + H+ | cytosol | 3.6.1.17, 3.6.1.61 | pas:Pars_2202 | -
ADP:ATP adenylyltransferase | ATP + ADP → Phosphate + H+ + AppppA | cytosol | 2.7.7.53 | cef:CE0265 | -
Polyribonucleotide:Phosphate Guanylyltransferase | Phosphate → GDP | cytosol | 2.7.7.8 | gvg:HMPREF0421_20335 | -
Polyribonucleotide:Phosphate Adenylyltransferase | Phosphate → ADP | cytosol | 2.7.7.8 | gvg:HMPREF0421_20335 | -
P1,P4-Bis(5'-nucleosyl)-tetraphosphate nucleotidohydrolase | XppppX + H2O → H+ + XMP + XTP | cytosol | 3.6.1.17 | pas:Pars_2202 | -
XTP pyrophosphohydrolase | XTP + H2O → PPi + 2 H+ + XMP | cytosol | 3.6.1.-, 3.6.1.19, 3.6.1.66 | gvg:HMPREF0421_20398 or hadh:FRZ61_49710 or cst:CLOST_0588 | -
Bis(5'-Nucleosyl)-Tetraphosphatase (Asymmetrical) | GppppG + H2O → GTP + H+ + GMP | cytosol | 3.6.1.17 | pas:Pars_2202 | -
5'-Nucleotidase | H2O + AMP → Phosphate + Adenosine | cytosol | 3.1.3.5 | bih:BIP78_1623 | -
2'-Deoxyadenosine 5'-monophosphate phosphohydrolase | H2O + dAMP → Deoxyadenosine + Phosphate | cytosol | 3.1.3.5 | bih:BIP78_1623 | -

Genes: gak:X907_0578, rpe:RPE_1761, azt:TSH58p_03810, abq:ABAZ39_06030, gvh:HMPREF9231_0718, gvg:HMPREF0421_20875, gvg:HMPREF0421_20721, gvg:HMPREF0421_20044, brm:Bmur_2247, gvh:HMPREF9231_0002, sti:Sthe_0940, gvh:HMPREF9231_0826, gvh:HMPREF9231_0991, gvg:HMPREF0421_20519, gvg:HMPREF0421_21184, acg:AWM71_02820, hcv:FTV88_1571, hho:HydHO_0530, sphd:HY78_02190, gvh:HMPREF9231_1282, gvh:HMPREF9231_0433, gvg:HMPREF0421_20441, syf:Synpcc7942_2454, gvg:HMPREF0421_20854, tta:Theth_1215, gvg:HMPREF0421_21146, gvh:HMPREF9231_1032, gvg:HMPREF0421_20760, gvh:HMPREF9231_0928, gvg:HMPREF0421_21112, ruk:A4V00_16220, erm:EYR00_11420, gvh:HMPREF9231_0692, clt:CM240_2724, gvh:HMPREF9231_0694, gvh:HMPREF9231_0596, prag:EKN56_03970, gvg:HMPREF0421_20398, hadh:FRZ61_49710, cst:CLOST_0588, aba:Acid345_2395, ter:Tery_3412, arp:NIES39_A07050, teh:GKE56_07695, mev:Metev_0772, gvg:HMPREF0421_21332, gvg:HMPREF0421_21333, jpo:G7058_09485, gvh:HMPREF9231_0768, gvg:HMPREF0421_20943, gvg:HMPREF0421_20883, gvh:HMPREF9231_0331, gvh:HMPREF9231_0330, gvg:HMPREF0421_21258, gvh:HMPREF9231_0803, gvg:HMPREF0421_21262, gvg:HMPREF0421_20055, cki:Calkr_2296, cmq:B840_02390, cben:EG339_12470, gvh:HMPREF9231_0696, gvh:HMPREF9231_0973, gvh:HMPREF9231_0695, gvg:HMPREF0421_20910, gvg:HMPREF0421_20644, gvg:HMPREF0421_20877, gvg:HMPREF0421_20882, cef:CE0265, gvg:HMPREF0421_20335, pas:Pars_2202, bih:BIP78_1623

Subsystem: Purine metabolism